CLasA4_M14 (cristalzucsd/Liberibacter): Exchange
Organism: an organism or community that the file does not name
10 reactions.

Boundary reactions, extracellular space, both ways: L-Glutamine; L-Asparagine; L-Tryptophan; Biotin; Inosine; (R)-Pantothenate; 4-Aminobenzoate; Riboflavin C17H20N4O6; Thiamin.
Boundary reactions, extracellular space, leaves the system: Urea CH4N2O.